1041522.3 (emmamglass/ProbioticsAndWomensHealth): Pentose phosphate pathway
Organism: Mycobacterium colombiense CECT 3035
20 reactions and 28 genes.
The model file names no subsystems; reactions are grouped by the subsystem or pathway that their identifiers have in BiGG, VMH, KEGG or MetaCyc, so a group may be only a fragment of its pathway.
Identifiers like mit:OCO_11520 are KEGG genes, often of other species, which seem to stand in for this genome's matching genes.

1. 6-phosphoglucose dehydrogenase (rxn38115_c), EC 1.1.1.49
   NADP + beta-D-Glucose 6-phosphate <=> 6-phospho-D-glucono-1-5-lactone + NADPH + H+  (cytosol)
   Genes: mit:OCO_11520 or mchi:AN480_13445 or mmal:CKJ54_14805

2. 6-Phosphogluconolactonase (rxn19018_c), EC 3.1.1.31
   H2O + 6-phospho-D-glucono-1-5-lactone <=> H+ + 6-Phospho-D-gluconate  (cytosol)
   Genes: mchi:AN480_16730

3. Gluconokinase (rxn34226_c), EC 2.7.1.12
   ATP + GLCN <=> 6-Phospho-D-gluconate + ADP + H+  (cytosol)
   Genes: mia:OCU_24530 or tal:Thal_0440

4. Phosphogluconate Dehydrogenase (Decarboxylating) (rxn38009_c), EC 1.1.1.351, 1.1.1.44
   NADP + 6-Phospho-D-gluconate <=> NADPH + CO2 + D-Ribulose5-phosphate  (cytosol)
   Genes: mkr:MKOR_00050 or mshg:MSG_02614 or mmm:W7S_05640 or snu:SPNA45_01674

5. Erythrose-4-Phosphate Epimerase (rxn28146_c), EC 5.1.3.1
   D-Ribulose5-phosphate <=> D-Xylulose5-phosphate  (cytosol)
   Genes: mit:OCO_32200

6. Transketolase (rxn34273_c), EC 2.2.1.1
   alpha-D-Ribose 5-phosphate + D-Xylulose5-phosphate <=> Sedoheptulose7-phosphate + Glyceraldehyde3-phosphate  (cytosol)
   Genes: rfa:A3L23_04943 or mit:OCO_31820 or apv:Apar_0129

7. 2-Deoxy-D-Ribose-5-Phosphate Acetaldehyde-Lyase (D-Glyceraldehyde-3-Phosphate-Forming) (rxn00784_c), EC 4.1.2.4
   deoxyribose-5-phosphate <=> Acetaldehyde + Glyceraldehyde3-phosphate  (cytosol)
   Genes: mit:OCO_45650

8. D-Fructose 6-phosphate:D-glyceraldehyde-3-phosphate glycolaldehyde transferase (rxn27536_c), EC 2.2.1.1
   D-Xylulose5-phosphate + D-Erythrose4-phosphate <=> Glyceraldehyde3-phosphate + 6-O-phosphonato-beta-D-fructofuranose  (cytosol)
   Genes: rfa:A3L23_04943 or mit:OCO_31820 or apv:Apar_0129

9. Transaldolase (rxn33318_c), EC 2.2.1.2
   Glyceraldehyde3-phosphate + Sedoheptulose7-phosphate <=> D-fructose-6-phosphate + D-Erythrose4-phosphate  (cytosol)
   Genes: mmal:CKJ54_14800

10. D-Xylulose 5-Phosphate D-Glyceraldehyde-3-Phosphate-Lyase (Adding Phosphate; Acetyl-Phosphate-Forming) (rxn01187_c), EC 4.1.2.22, 4.1.2.9
   Phosphate + D-Xylulose5-phosphate => H2O + Glyceraldehyde3-phosphate + Acetylphosphate  (cytosol)
   Genes: mid:MIP_03975

11. 5-phosphoribose isomerase (rxn38284_c), EC 5.3.1.6
   ribose-5-phosphate <=> D-Ribulose5-phosphate  (cytosol)
   Genes: mir:OCQ_15320

12. ATP:(R)-glycerate 2-phosphotransferase (rxn27876_c), EC 2.7.1.-, 2.7.1.165, 2.7.1.31
   ATP + Glycerate <=> 2-Phospho-D-glycerate + ADP + H+  (cytosol)
   Genes: caer:CSV91_07250 or mit:OCO_22350

13. beta-D-Glucose:NADP+ 1-oxoreductase (rxn01109_c), EC 1.1.1.119, 1.1.1.47
   NADP + beta-D-Glucose <=> Gluconolactone + NADPH + H+  (cytosol)
   Genes: cpau:EHF44_19595

14. beta-D-Glucose:NAD+ 1-oxoreductase (rxn01108_c), EC 1.1.1.118, 1.1.1.47
   NAD + beta-D-Glucose <=> NADH + H+ + Gluconolactone  (cytosol)
   Genes: cpau:EHF44_19595

15. D-Glucono-1,5-lactone lactonohydrolase (rxn01107_c), EC 3.1.1.17
   H2O + Gluconolactone <=> GLCN + H+  (cytosol)
   Genes: pmob:HG718_02890 or axe:P40_15360

16. D-Gluconate:(acceptor) 2-oxidoreductase (rxn01279_c), EC 1.1.99.3
   GLCN + FAD <=> 2-Dehydro-D-gluconate + FADH2  (cytosol)
   Genes: hyg:AUC43_08970

17. Ribokinase (rxn33469_c), EC 2.7.1.15
   D-Ribose + ATP <=> ADP + H+ + ribose-5-phosphate  (cytosol)
   Genes: mia:OCU_18180

18. 5-phosphoribose pyrophosphorylase (rxn38273_c), EC 2.7.6.1
   ribose-5-phosphate + ATP <=> AMP + H+ + PRPP  (cytosol)
   Genes: mmal:CKJ54_05145

19. Deoxyribokinase (rxn01987_c), EC 2.7.1.15
   ADP + H+ + deoxyribose-5-phosphate <=> Thyminose + ATP  (cytosol)
   Genes: mia:OCU_18180

20. Phosphoglucomutase (rxn34262_c), EC 5.4.2.2, 5.4.2.7
   Ribose 1-phosphate <=> alpha-D-Ribose 5-phosphate  (cytosol)
   Genes: salx:SALLE_v1c03860 or mit:OCO_38030